AGORA2 Enterococcus faecium TX0133C: Folate metabolism
Organism: Enterococcus faecium TX0133C
22 reactions and 28 genes.

1. 5-Formyltetrahydrofolate:L-glutamate N-formiminotransferase (5MTHFGLUNFT)
   5-formyltetrahydrofolate(2-) + L-glutamate <=> proton + N-Formyl-L-glutamate + 5,6,7,8-Tetrahydrofolate  (cytosol)
   Genes: HMPREF9527_RS10120 or WP_002287372.1

2. Dihydrofolate Reductase (DHFR), EC 1.5.1.3
   7,8-Dihydrofolate + proton + Nicotinamide adenine dinucleotide phosphate - reduced <=> Nicotinamide adenine dinucleotide phosphate + 5,6,7,8-Tetrahydrofolate  (cytosol)
   Genes: 749525.3.1050_12.peg or 749525.3.1169_12.peg or 749525.3.2149_12.peg or 749525.3.2470_12.peg
   Rhea 15012; KEGG R00939; MetaNetX MNXR97401

3. TetrahydrofolateL-glutamate gamma-ligase (ADP-forming) (FPGS_tm), EC 6.3.2.17
   ATP + L-glutamate + 5,6,7,8-Tetrahydrofolate => ADP + proton + hydrogenphosphate + Tetrahydrofolyl-[Glu](2)  (cytosol)
   Genes: 749525.3.2034_11_19.peg
   MetaNetX MNXR82872

4. Formate-Tetrahydrofolate Ligase (FTHFL), EC 6.3.2.17
   ATP + Formate + 5,6,7,8-Tetrahydrofolate => 10-Formyltetrahydrofolate + ADP + hydrogenphosphate  (cytosol)
   Genes: HMPREF9527_RS04065 or E6A31_RS06310 [WP_002295854.1]
   MetaNetX MNXR2319

5. Folylpolyglutamate Synthetase (10Fthf) (FPGS7), EC 6.3.2.17
   10-Formyltetrahydrofolate + ATP + 4 L-glutamate => 10-formyltetrahydrofolate-[Glu](5) + ADP + 3 Water + proton + hydrogenphosphate  (cytosol)
   Genes: HMPREF9527_RS09940 and HMPREF9527_RS09940
   MetaNetX MNXR81305

6. Methenyltetrahydrofolate Cyclohydrolase (MTHFC), EC 3.5.4.9
   Water + 5,10-Methenyltetrahydrofolate <=> 10-Formyltetrahydrofolate + proton  (cytosol)
   Genes: (HMPREF9527_RS04065 or E6A31_RS06310 [WP_002295854.1]) or (HMPREF9527_RS02370 and HMPREF9527_RS02370)
   Rhea 23703; KEGG R01655; MetaNetX MNXR101748

7. Glutamate formiminotransferase (EC 2.1.2.5) @ Glutamate formyltransferase (GLUFORT)
   5-Formiminotetrahydrofolate + L-glutamate <=> N-Formimidoyl-L-glutamate + proton + 5,6,7,8-Tetrahydrofolate  (cytosol)
   Genes: WP_002287372.1 or HMPREF9527_RS10120
   MetaNetX MNXR32839

8. Glycine Cleavage System (GLYCL), EC 2.1.2.10
   Glycine + Nicotinamide adenine dinucleotide + 5,6,7,8-Tetrahydrofolate => Carbon dioxide + 5,10-Methylenetetrahydrofolate + Nicotinamide adenine dinucleotide - reduced + Ammonium  (cytosol)
   Genes: HMPREF9527_RS01365 or WP_002288010.1
   MetaNetX MNXR83036

9. methylenetetrahydrofolate reductase NADPH2 (METFR), EC 1.5.1.20
   5-Methyltetrahydrofolate + Nicotinamide adenine dinucleotide phosphate <=> 2 proton + 5,10-Methylenetetrahydrofolate + Nicotinamide adenine dinucleotide phosphate - reduced  (cytosol)
   MetaNetX MNXR3645

10. Methylenetetrahydrofolate Dehydrogenase (NADP) (MTHFD), EC 1.5.1.5
   5,10-Methylenetetrahydrofolate + Nicotinamide adenine dinucleotide phosphate <=> 5,10-Methenyltetrahydrofolate + Nicotinamide adenine dinucleotide phosphate - reduced  (cytosol)
   Genes: HMPREF9527_RS02370 and HMPREF9527_RS02370
   Rhea 22815; KEGG R01220; MetaNetX MNXR101749

11. aminomethyltransferase (FOMETR)
   5-formyltetrahydrofolate(2-) + proton <=> Water + 5,10-Methenyltetrahydrofolate  (cytosol)
   Genes: WP_002288010.1 or HMPREF9527_RS01365
   MetaNetX MNXR2272

12. rxn03005 (THFHL)
   N2-Formyl-N1-(5-phospho-D-ribosyl)glycinamide + 2 proton + 5,6,7,8-Tetrahydrofolate <=> N1-(5-Phospho-D-ribosyl)glycinamide + Water + 5,10-Methenyltetrahydrofolate  (cytosol)
   Genes: HMPREF9527_RS01365 or WP_002288010.1

13. alkaline phosphatase (Dihydroneopterin) (AKP1), EC 3.1.3.1
   7,8-dihydroneopterin 3-triphosphate(4-) + 3 Water => Dihydroneopterin + 2 proton + 3 hydrogenphosphate  (cytosol)
   Genes: WP_002321113.1 or WP_002288584.1
   MetaNetX MNXR603

14. Meso-diaminopimelate D-dehydrogenase (DAPMDH), EC 1.4.1.16
   meso-2,6-Diaminoheptanedioate + Water + Nicotinamide adenine dinucleotide phosphate <=> proton + L-2-Amino-6-oxopimelate + Nicotinamide adenine dinucleotide phosphate - reduced + Ammonium  (cytosol)
   Genes: 749525.3.391.peg
   MetaNetX MNXR93769

15. dihydropteroate synthase (DHPS), EC 2.5.1.15
   2-Amino-4-hydroxy-6-hydroxymethyl-7,8-dihydropteridine + 4-Aminobenzoate => Dihydropteroate + Water  (cytosol)
   Genes: aroA [WP_002289139.1]
   MetaNetX MNXR1587

16. dihydrofolate synthase (DHFS), EC 6.3.2.12
   ATP + Dihydropteroate + L-glutamate => ADP + 7,8-Dihydrofolate + proton + hydrogenphosphate  (cytosol)
   Genes: 749525.3.2034_11_19.peg
   MetaNetX MNXR32670

17. dihydrofolate reductase (DHFOR2), EC 1.5.1.3
   7,8-Dihydrofolate + Nicotinamide adenine dinucleotide phosphate <=> Folate + Nicotinamide adenine dinucleotide phosphate - reduced  (cytosol)
   Genes: HMPREF9527_RS12160 or WP_002288392.1 or HMPREF9527_RS05140 or HMPREF9527_RS10550 or E6A31_RS08025 [WP_002296121.1] or E6A31_RS08325 [WP_002297192.1] or HMPREF9527_RS05725
   MetaNetX MNXR2269

18. 5-Formethyltetrahydrofolate Cyclo-Ligase (FTHFCL), EC 6.3.3.2
   5-formyltetrahydrofolate(2-) + ATP => ADP + 5,10-Methenyltetrahydrofolate + hydrogenphosphate  (cytosol)
   Genes: HMPREF9527_RS05750 or E6A31_RS08000 [WP_002289886.1]
   Rhea 10491; KEGG R02301; MetaNetX MNXR99668

19. GTP 7, 8-8, 9-Dihydrolase (r0120), EC 3.5.4.16
   GTP + Water => Formamidopyrimidine nucleoside triphosphate  (cytosol)
   Genes: ade [WP_002286185.1] or HMPREF9527_RS00220
   MetaNetX MNXR2834

20. Formamidopyrimidine Nucleoside Triphosphate 7, 8-8, 9-Dihydrolase (r0775), EC 3.5.4.16
   Formamidopyrimidine nucleoside triphosphate + Water => 2,5-Diaminopyrimidine nucleoside triphosphate + Formate + proton  (cytosol)
   Genes: ade [WP_002286185.1] or HMPREF9527_RS00220
   MetaNetX MNXR85297

21. GTP 7, 8-8, 9-Dihydrolase (r0777), EC 3.5.4.16
   2,5-Diaminopyrimidine nucleoside triphosphate => 2,5-Diamino-6-(5-triphosphoryl-3,4-trihydroxy-2-oxopentyl)- amino-4-oxopyrimidine  (cytosol)
   Genes: HMPREF9527_RS00220 or ade [WP_002286185.1]
   MetaNetX MNXR74388

22. 2-Amino-4-Hydroxy-6- (Erythro-1, 2, 3-Trihydroxypropyl) Dihydropteridine Triphosphate 7, 8-8, 9-Dihydrolase (r0708), EC 3.5.4.16
   7,8-dihydroneopterin 3-triphosphate(4-) + Water => 2,5-Diamino-6-(5-triphosphoryl-3,4-trihydroxy-2-oxopentyl)- amino-4-oxopyrimidine  (cytosol)
   Genes: HMPREF9527_RS00220 or ade [WP_002286185.1]
   MetaNetX MNXR74304